A KEGG organism pathway
Organism: Formosa sp. Hel3_A1_48 (Prokaryotes > Bacteria > Bacteroidota > Formosa)
Genes are placed on KEGG's reference pathway by orthology. The organism may not use every step.

Reaction sequence 1 (genes listed for only part of it)
1) L-Glutamate => N-Acetyl-L-glutamate. Reaction R00259. No gene is listed for this step.
2) N-Acetyl-L-glutamate => N-Acetyl-L-glutamate 5-phosphate. ATP + N-Acetyl-L-glutamate <=> ADP + N-Acetyl-L-glutamate 5-phosphate (R02649, EC 2.7.2.8). Catalysed by acetylglutamate kinase: FORMA_09770.
3) N-Acetyl-L-glutamate 5-phosphate => N-Acetyl-L-glutamate 5-semialdehyde. N-Acetyl-L-glutamate 5-semialdehyde + Orthophosphate + NADP+ <=> N-Acetyl-L-glutamate 5-phosphate + NADPH + H+ (R03443, EC 1.2.1.38). Catalysed by N-acetyl-gamma-glutamyl-phosphate reductase: FORMA_09820.
4) N-Acetyl-L-glutamate 5-semialdehyde => N-Acetylornithine. N-Acetylornithine + 2-Oxoglutarate <=> N-Acetyl-L-glutamate 5-semialdehyde + L-Glutamate (R02283, EC 2.6.1.11). Catalysed by acetylornithine/N-succinyldiaminopimelate aminotransferase: FORMA_09790, FORMA_01300.
5) N-Acetylornithine + Carbamoyl phosphate => N-Acetyl-L-citrulline. Reaction R07245. No gene is listed for this step.
6) N-Acetyl-L-citrulline => L-Citrulline. N-Acetyl-L-citrulline + H2O <=> Acetate + L-Citrulline (R09107, EC 3.5.1.16). Catalysed by acetylornithine deacetylase: FORMA_09760.
7) L-Citrulline + L-Aspartate => N-(L-Arginino)succinate. ATP + L-Citrulline + L-Aspartate <=> AMP + Diphosphate + N-(L-Arginino)succinate (R01954, EC 6.3.4.5). Catalysed by argininosuccinate synthase: FORMA_09830.
8) N-(L-Arginino)succinate => L-Arginine + Fumarate. N-(L-Arginino)succinate <=> Fumarate + L-Arginine (R01086, EC 4.3.2.1). Catalysed by argininosuccinate lyase: FORMA_09750.

Further reactions
- Ammonia => L-Glutamine. ATP + L-Glutamate + Ammonia <=> ADP + Orthophosphate + L-Glutamine (R00253, EC 6.3.1.2). Catalysed by glutamine synthetase: FORMA_03910, FORMA_03920.
- N-Acetylornithine => L-Ornithine. N-Acetylornithine + H2O <=> Acetate + L-Ornithine (R00669, EC 3.5.1.16). Catalysed by acetylornithine deacetylase: FORMA_09760.
- L-Glutamate <=> Ammonia. L-Glutamate + NADP+ + H2O <=> 2-Oxoglutarate + Ammonia + NADPH + H+ (R00248, EC 1.4.1.4). Catalysed by glutamate dehydrogenase (NADP+): FORMA_11060.
- 2-Oxoglutarate => L-Glutamate. L-Aspartate + 2-Oxoglutarate <=> Oxaloacetate + L-Glutamate (R00355, EC 2.6.1.1). Catalysed by aspartate aminotransferase: FORMA_06500, FORMA_06970.

This pathway is Arginine biosynthesis - Formosa sp. Hel3_A1_48.
KEGG pathway foh00220
Class: Metabolism > Amino acid metabolism
